Galactose metabolism in Streptococcus pyogenes M1 476
Subsystem of 1207470.4 (emmamglass/PATHGENN), a genome-scale metabolic model of Streptococcus pyogenes M1 476. It holds 16 reactions and 30 genes.
The model file names no subsystems; reactions are grouped by the subsystem or pathway that their identifiers have in BiGG, VMH, KEGG or MetaCyc, so a group may be only a fragment of its pathway.
Gene identifiers with a prefix, such as ppe:PEPE_0171, appear to be sequence matches in KEGG and can belong to other species.

reaction | equation | compartment | EC | gene rule | PMID
rxn11879_c: Protein-N(Pai)-Phosphohistidine:D-Galactosamine N(Pai)-Phosphotransferase | D-Chondrosamine + Protein N-pros-phosphohistidine ⇌ D-Galactosamine 6-phosphate + Protein histidine | cytosol | 2.7.1.69 | ppe:PEPE_0171 or spy:SPy_0634 | -
rxn15459_c: Protein-N(pai)-phosphohistidine:sugar N(pai)-phosphotransferase | beta-Lactose + Protein N-pros-phosphohistidine ⇌ Lactose-6-phosphate + Protein histidine | cytosol | 2.7.1.69 | smu:SMU_1492 or sha:SH0846 or ssch:LH95_06740 or spy:SPy_1917 or erm:EYR00_14535 or spy:SPy_1918 or eft:M395_00605 | -
rxn02332_c: Lactose 6-phosphate 6-phosphogalactohydrolase | H2O + Lactose-6-phosphate ⇌ beta-D-Glucose + 6-Phospho-D-galactose | cytosol | 3.2.1.85 | spy:SPy_1916 | -
rxn02318_c: D-Galactose 6-phosphate ketol-isomerase | 6-Phospho-D-galactose ⇌ D-Tagatose 6-phosphate | cytosol | 5.3.1.26 | spy:SPy_1707 or spy:SPy_1708 or spy:SPy_1922 or spy:SPy_1923 | -
rxn33087_c: ATP:D-tagatose-6-phosphate 1-phosphotransferase | ATP + D-Tagatose 6-phosphate ⇌ D-Tagatose 1,6-biphosphate + ADP + H+ | cytosol | 2.7.1.11, 2.7.1.144, 2.7.1.56 | sph:MGAS10270_Spy1517 or spy:SPy_1921 or spy:SPy_1283 | -
rxn00787_c: D-Tagatose 1,6-Bisphosphate D-Glyceraldehyde-3-Phosphate-Lyase (Glycerone-Phosphate-Forming) | D-Tagatose 1,6-biphosphate ⇌ Glycerone-phosphate + Glyceraldehyde3-phosphate | cytosol | 4.1.2.40 | spy:SPy_1704 or spy:SPy_1919 | -
rxn32803_c: CTP:D-Tagatose 6-phosphate 1-phosphotransferase | CTP + D-Tagatose 6-phosphate ⇌ H+ + CDP + D-Tagatose 1,6-biphosphate | cytosol | 2.7.1.11 | spy:SPy_1283 | -
rxn32571_c: ITP:D-Tagatose 6-phosphate 1-phosphotransferase | ITP + D-Tagatose 6-phosphate ⇌ H+ + IDP + D-Tagatose 1,6-biphosphate | cytosol | 2.7.1.11 | spy:SPy_1283 | -
rxn32492_c: UTP:D-Tagatose 6-phosphate 1-phosphotransferase | UTP + D-Tagatose 6-phosphate ⇌ UDP + H+ + D-Tagatose 1,6-biphosphate | cytosol | 2.7.1.11 | spy:SPy_1283 | -
rxn06934_c: Protein-N(pai)-phosphohistidine:sugar N(pai)-phosphotransferase | Dulcose + Protein N-pros-phosphohistidine ⇌ Galactitol 1-phosphate + Protein histidine | cytosol | 2.7.1.69 | eri:EEI45_00935 or mfun:GXM21_12430 or laca:LAC1533_1953 | -
rxn15728_c: Protein-N(pai)-phosphohistidine:N-Acetyl-D-galactosamine N(pai)-phosphotransferase | N-Acetyl-beta-D-galactosamine + Protein N-pros-phosphohistidine ⇌ N-Acetyl-D-galactosamine 6-phosphate + Protein histidine | cytosol | 2.7.1.69 | spy:SPy_0634 or spz:M5005_Spy0519 or spy:SPy_0630 or spy:SPy_0631 | -
rxn33560_c: Stachyose Fructohydrolase | Stachyose + H2O ⇌ Manninotriose + D-Fructose | cytosol | 3.2.1.26 | kpj:N559_3834 or spy:SPy_1816 | -
rxn33488_c: Sucrose Alpha-Glucohydrolase | H2O + Sucrose ⇌ D-Fructose + ALPHA-D-GLUCOSE | cytosol | 3.2.1.10, 3.2.1.20, 3.2.1.26 | kpj:N559_3834 or tur:AT726_07565 or spy:SPy_1816 | -
rxn31954_c: Raffinose Fructohydrolase | Melitose + H2O ⇌ Melibiose + D-Fructose | cytosol | 3.2.1.26 | kpj:N559_3834 or spy:SPy_1816 | -
rxn35560_c: Lactose galactohydrolase | H2O + beta-Lactose ⇌ beta D-Galactose + ALPHA-D-GLUCOSE | cytosol | 3.2.1.108 | spy:SPy_1586 | -
rxn00701_c: UDPglucose:alpha-D-galactose-1-phosphate uridylyltransferase | D-Galactose 1-phosphate + UDP-glucose ⇌ UDP-galactose + Glucose-1-phosphate | cytosol | 2.7.7.12 | efc:EFAU004_01743 | -

Genes: ppe:PEPE_0171, spy:SPy_0634, smu:SMU_1492, sha:SH0846, ssch:LH95_06740, spy:SPy_1917, erm:EYR00_14535, spy:SPy_1918, eft:M395_00605, kpj:N559_3834, spy:SPy_1816, tur:AT726_07565, spy:SPy_1707, spy:SPy_1708, spy:SPy_1922, spy:SPy_1923, eri:EEI45_00935, mfun:GXM21_12430, laca:LAC1533_1953, spy:SPy_1916, sph:MGAS10270_Spy1517, spy:SPy_1921, spy:SPy_1283, spz:M5005_Spy0519, spy:SPy_0630, spy:SPy_0631, efc:EFAU004_01743, spy:SPy_1704, spy:SPy_1919, spy:SPy_1586